Amino sugar and nucleotide sugar metabolism in an organism or community that the file does not name
Subsystem of bin3.mdl (vicru93/Community-scale-metabolic-modelling-in-AD), a genome-scale metabolic model of an organism or community that the file does not name. It holds 4 reactions and 2 genes.
The model file names no subsystems; reactions are grouped by the subsystem or pathway that their identifiers have in BiGG, VMH, KEGG or MetaCyc, so a group may be only a fragment of its pathway.

reaction | equation | compartment | EC | gene rule | PMID
Phosphoenolpyruvate:UDP-N-acetyl-D-glucosamine 1-carboxyvinyl-transferase | UDP-N-acetylglucosamine + Phosphoenolpyruvate -> Phosphate + UDP-N-acetylglucosamine enolpyruvate | cytosol | 2.5.1.7 | bin3.fa_assembly.RAST.CDS.6_mRNA and bin3.fa_assembly.RAST.CDS.6 | -
UDP-N-acetylmuramate:NADP+ oxidoreductase | NADPH + H+ + UDP-N-acetylglucosamine enolpyruvate -> NADP + UDP-MurNAc | cytosol | 1.1.1.158, 1.3.1.98 | - | -
N-Acetyl-D-glucosamine-6-phosphate amidohydrolase | Acetate + D-Glucosamine phosphate -> H2O + N-Acetyl-D-glucosamine 6-phosphate | cytosol | 3.5.1.25 | - | -
N-Acetyl-D-glucosamine 1-phosphate 1,6-phosphomutase | N-Acetyl-D-glucosamine 6-phosphate -> N-Acetyl-D-glucosamine1-phosphate | cytosol | 5.4.2.3 | - | -